Glycerophospholipid metabolism in Lachnospira pectinoschiza (metagenomic species pangenome msp_0087)
Subsystem of Gut microbiome atlas model msp_0087, a genome-scale metabolic model of Lachnospira pectinoschiza (metagenomic species pangenome msp_0087). It holds 18 reactions.
The model file names no subsystems; reactions are grouped by the subsystem or pathway that their identifiers have in BiGG, VMH, KEGG or MetaCyc, so a group may be only a fragment of its pathway.

1. sn-Glycero-3-phosphocholine glycerophosphohydrolase (rxn00758), EC 3.1.4.2, 3.1.4.46
   H2O + Glycerophosphocholine => Glycerol-3-phosphate + Choline  (cytosol)

2. sn-Glycerol-3-phosphate:oxygen 2-oxidoreductase (rxn00614), EC 1.1.3.21
   O2 + Glycerol-3-phosphate => H2O2 + Glycerone-phosphate  (cytosol)

3. sn-Glycerol-3-phosphate:NAD+ 2-oxidoreductase (rxn00611), EC 1.1.1.8, 1.1.1.94, 1.1.1.261
   NADH + H+ + Glycerone-phosphate => NAD + Glycerol-3-phosphate  (cytosol)

4. sn-Glycerol-3-phosphate:(acceptor) 2-oxidoreductase (rxn00616), EC 1.1.99.5
   FAD + Glycerol-3-phosphate <=> Glycerone-phosphate + FADH2  (cytosol)

5. CTP:sn-glycerol-3-phosphate cytidylyltransferase (rxn00621), EC 2.7.7.39
   CTP + Glycerol-3-phosphate <=> PPi + CDPglycerol  (cytosol)

6. CDPdiacylglycerol:sn-glycerol-3-phosphate 3-phosphatidyltransferase (rxn06045), EC 2.7.8.5
   Glycerol-3-phosphate + CDP-diacylglycerol => CMP + Phosphatidylglycerophosphate  (cytosol)

7. Phosphatidylglycerophosphate phosphohydrolase (rxn06080), EC 3.1.3.27
   H2O + Phosphatidylglycerophosphate => Phosphate + H+ + Phosphatidylglycerol  (cytosol)

8. rxn06081, EC 2.7.8.-
   CDP-diacylglycerol + Phosphatidylglycerol => CMP + Cardiolipin  (cytosol)

9. cardiolipin synthase (rxn07267), EC 2.7.8.-
   2 Phosphatidylglycerol <=> Glycerol + Cardiolipin  (cytosol)

10. sn-Glycero-3-phosphoethanolamine glycerophosphohydrolase (rxn01073), EC 3.1.4.2, 3.1.4.46
   H2O + Glycerophosphoethanolamine => Glycerol-3-phosphate + Aminoethanol  (cytosol)

11. CTP:choline-phosphate cytidylyltransferase (rxn01380), EC 2.7.7.15
   CTP + Phosphocholine <=> PPi + CDPcholine  (cytosol)

12. CTP:phosphatidate cytidyltransferase (rxn06043), EC 2.7.7.41
   CTP + 1,2-diacyl-sn-glycerol 3-phosphate <=> PPi + CDP-diacylglycerol  (cytosol)

13. S-Adenosyl-L-methionine:ethanolamine-phosphate N-methyltransferase (rxn01478), EC 2.1.1.103
   S-Adenosyl-L-methionine + Phosphoethanolamine => S-Adenosyl-homocysteine + H+ + N-Methylethanolamine phosphate  (cytosol)

14. S-Adenosyl-L-methionine:phosphodimethylethanolamine (rxn04682), EC 2.1.1.103
   S-Adenosyl-homocysteine + H+ + Phosphocholine => S-Adenosyl-L-methionine + Phosphodimethylethanolamine  (cytosol)

15. S-Adenosyl-L-methionine:methylethanolamine phosphate (rxn04681), EC 2.1.1.103
   S-Adenosyl-L-methionine + N-Methylethanolamine phosphate => S-Adenosyl-homocysteine + H+ + Phosphodimethylethanolamine  (cytosol)

16. S-Adenosyl-L-methionine:phosphatidyl-N-methylethanolamine (rxn05970), EC 2.1.1.71
   S-Adenosyl-homocysteine + H+ + Lecithin => S-Adenosyl-L-methionine + Phosphatidyl-N-dimethylethanolamine  (cytosol)

17. S-Adenosyl-L-methionine:phosphatidylethanolamine N-methyltransferase (rxn06091), EC 2.1.1.17
   S-Adenosyl-L-methionine + Phosphatidylethanolamine => S-Adenosyl-homocysteine + H+ + Phosphatidyl-N-methylethanolamine  (cytosol)

18. S-Adenosyl-L-methionine:phosphatidyl-N-methylethanolamine (rxn06376), EC 2.1.1.71
   S-Adenosyl-L-methionine + Phosphatidyl-N-methylethanolamine <=> S-Adenosyl-homocysteine + Phosphatidyl-N-dimethylethanolamine  (cytosol)